Cysteine Metabolism in Clostridioides difficile 630
Subsystem of EMBL GEMs Clostridioides difficile 630, a genome-scale metabolic model of Clostridioides difficile 630. It holds 11 reactions and 9 genes.
The model file names no subsystems; reactions are grouped by the subsystem or pathway that their identifiers have in BiGG, VMH, KEGG or MetaCyc, so a group may be only a fragment of its pathway.

1. Alanyl aminopeptidase (cys-gly) (AMPTASECG), EC 3.4.13.18
   Cys-Gly + H2O → L-Cysteine + Glycine  (cytosol)
   Genes: YP_001087184.1 or YP_001087773.1 or YP_001087794.1

2. Cysteine synthase  Thiosulfate (AHSERL4), EC 2.5.1.47, 2.5.1.49, 4.2.99.8
   O-Acetyl-L-serine + Reduced thioredoxin + Thiosulfate ⇌ Acetate + L-Cysteine + H+ + Sulfite + Oxidized thioredoxin  (cytosol)
   Genes: YP_001088167.1

3. Cysteine Desulfhydrase (CYSDS), EC 4.4.1.8
   L-Cysteine + H2O → Hydrogen sulfide + Ammonium + Pyruvate  (cytosol)
   Genes: YP_001090101.1

4. Cysteine synthase (CYSS), EC 2.5.1.65
   O-Acetyl-L-serine + Hydrogen sulfide → Acetate + L-Cysteine + H+  (cytosol)
   Genes: YP_001088095.1 or YP_001088167.1

5. Cysteine desulfurase (CYSDSF)
   L-Cysteine → L-Alanine + Sulfur  (cytosol)
   Genes: YP_001087773.1

6. Cysteine synthase (CYSS_2), EC 2.5.1.47, 2.5.1.65
   O-Acetyl-L-serine + Hydrogen sulfide → Acetate + L-Cysteine  (cytosol)
   Genes: YP_001088167.1

7. 3',5'-bisphosphate nucleotidase (BPNT), EC 3.1.3.7
   H2O + Adenosine 3',5'-bisphosphate → AMP + Phosphate  (cytosol)

8. Sulfate adenyltransferase (SADT2), EC 2.7.7.4
   ATP + GTP + H2O + Sulfate → Adenosine 5'-phosphosulfate + GDP + Phosphate + Diphosphate  (cytosol)
   Genes: YP_001086521.1

9. Adenylyl-sulfate kinase (ADSK), EC 2.7.1.25
   Adenosine 5'-phosphosulfate + ATP → ADP + H+ + 3'-Phosphoadenylyl sulfate  (cytosol)

10. Serine O-acetyltransferase (SERAT), EC 2.3.1.30
   Acetyl-CoA + L-Serine ⇌ O-Acetyl-L-serine + CoA  (cytosol)
   Genes: YP_001088096.2

11. O-acetyl-L-serine sulfhydrylase (SLCYSS), EC 2.5.1.47
   O-Acetyl-L-serine + Thiosulfate → Acetate + S-Sulfo-L-cysteine  (cytosol)
   Genes: YP_001086719.1 or YP_001088167.1